One subsystem of Prokaryote_Universal (emmamglass/reconstructor), a genome-scale metabolic model of an organism or community that the file does not name: 3 reactions.
The model file names no subsystems; reactions are grouped by the subsystem or pathway that their identifiers have in BiGG, VMH, KEGG or MetaCyc, so a group may be only a fragment of its pathway.

reaction | equation | compartment | EC | gene rule | PMID
RXN-8479 | Betanidin + UDP-GLUCOSE ⇌ UDP + Betanin | cytosol | 2.4.1.- | - | -
RXN-8480 | Betanidin + UDP-GLUCOSE ⇌ UDP + Gomphrenin-I | cytosol | 2.4.1.- | - | -
RXN-8481 | Leucodopachrome + UDP-GLUCOSE → UDP + cyclo-Dopa 5-O-glucoside | cytosol | 2.4.1.- | - | -

Subsystem: betacyanin biosynthesis